One subsystem of KBase model GCF_000093025.1, a genome-scale metabolic model of Methylotenera versatilis 301: 8 reactions and 5 genes.
The model file names no subsystems; reactions are grouped by the subsystem or pathway that their identifiers have in BiGG, VMH, KEGG or MetaCyc, so a group may be only a fragment of its pathway.

- L-2-Amino-6-oxopimelate -> H2O + H+ + tetrahydrodipicolinate in the cytosol. rxn03012 (EC 3.5.99.-), no gene assigned.
- CoA + N-Succinyl-L-2-amino-6-oxopimelate -> H2O + Succinyl-CoA + tetrahydrodipicolinate in the cytosol. Succinyl-CoA:2,3,4,5-tetrahydropyridine-2,6-dicarboxylate N-succinyltransferase (EC 2.3.1.117), encoded by M301_RS04270.
- H2O + N-Succinyl-L-2,6-diaminopimelate <-> Succinate + LL-2,6-Diaminopimelate in the cytosol. N-Succinyl-LL-2,6-diaminoheptanedioate amidohydrolase (EC 3.5.1.18), encoded by M301_RS04255.
- LL-2,6-Diaminopimelate <-> meso-2,6-Diaminopimelate in the cytosol. LL-2,6-Diaminoheptanedioate 2-epimerase (EC 5.1.1.7), encoded by M301_RS01055.
- ATP + meso-2,6-Diaminopimelate + UDP-N-acetylmuramoyl-L-alanyl-D-glutamate -> ADP + Phosphate + H+ + UDP-N-acetylmuramoyl-L-alanyl-D-gamma-glutamyl-meso-2-6-diaminopimelate in the cytosol. UDP-N-acetylmuramoyl-L-alanyl-D-glutamate:(L)-meso-2,6-diaminoheptanedioate gamma-ligase (ADP-forming) (EC 6.3.2.13), encoded by M301_RS12235.
- ATP + Ala-Ala + UDP-N-acetylmuramoyl-L-alanyl-D-gamma-glutamyl-meso-2-6-diaminopimelate -> ADP + Phosphate + H+ + UDP-N-acetylmuramoyl-L-alanyl-D-glutamyl-6-carboxy-L-lysyl-D-alanyl- D-alanine in the cytosol. UDP-N-acetylmuramoyl-L-alanyl-D-glutamyl-meso-2,6-diaminoheptanedioate:D-alanyl-D-alanine ligase(ADP-forming) (EC 6.3.2.10, 6.3.2.15), no gene assigned.
- H+ + meso-2,6-Diaminopimelate -> CO2 + L-Lysine in the cytosol. meso-2,6-diaminoheptanedioate carboxy-lyase (L-lysine-forming) (EC 4.1.1.20), encoded by M301_RS13205.
- NADPH + H+ + Dihydrodipicolinate -> NADP + tetrahydrodipicolinate in the cytosol. 2,3,4,5-Tetrahydrodipicolinate:NADP+ oxidoreductase (EC 1.3.1.26), no gene assigned.

Genes: M301_RS01055, M301_RS12235, M301_RS13205, M301_RS04270, M301_RS04255

Subsystem: Lysine biosynthesis